SRR9205756.asm1 (Gibbons-Lab/2021_microbiome_course_data): Aromatic Compound degradation
Organism: an organism or community that the file does not name
6 reactions and 3 genes.
The model file names no subsystems; reactions are grouped by the subsystem or pathway that their identifiers have in BiGG, VMH, KEGG or MetaCyc, so a group may be only a fragment of its pathway.

reaction | equation | compartment | EC | gene rule | PMID
Benzoate CoA ligase | ATP + Benzoate + CoA + 4 H+ => AMP + Benzoyl-CoA + Diphosphate | cytosol | 6.2.1.25 | k141_26_269 | -
Benzoylsuccinyl-CoA thiolase | CoA + 4 H+ + O-Succinylbenzoyl-CoA <=> Benzoyl-CoA + Succinyl-CoA | cytosol | - | - | -
Succinyl:benzoate CoA transferase | Benzoate + 4 H+ + Succinyl-CoA <=> Benzoyl-CoA + Succinate | cytosol | - | k141_56_94 | -
Succinyl:4-hydroxybenzoate CoA transferase | 4-Hydroxybenzoate + Succinyl-CoA <=> 4 hydroxybenoyl CoA + Succinate | cytosol | - | k141_56_94 | -
4-hydroxybenzoate--coenzyme A ligase | 4-Hydroxybenzoate + ATP + CoA => 4 hydroxybenoyl CoA + AMP + Diphosphate | cytosol | 6.2.1.27 | k141_26_269 | -
2-[hydroxy(phenyl)methyl]-succinyl-CoA dehydrogenase | (Hydroxymethylphenyl)succinyl-CoA + NAD+ <=> H+ + NADH + O-Succinylbenzoyl-CoA | cytosol | - | k141_56_55 | -